Aminosugar metabolism in Salmonella enterica subsp enterica serovar Muenchen str 08 1125
Subsystem of AGORA2 Salmonella enterica subsp enterica serovar Muenchen str 08 1125, a genome-scale metabolic model of Salmonella enterica subsp enterica serovar Muenchen str 08 1125, version 2.01. It holds 20 reactions and 35 genes.

- N-acetylneuraminate → N-acetyl-D-mannosamine + Pyruvate in the cytosol. N-Acetylneuraminate lyase (EC 4.1.3.3), encoded by (WP_001029667.1 or L098_RS23745) or (L098_RS23745 or WP_001029667.1). Rhea 23299; KEGG R01811; MetaNetX MNXR95296.
- N-acetyl-D-mannosamine + ATP → N-acetyl-D-mannosamine 6-phosphate(2-) + ADP + H+ in the cytosol. N-Acetyl-D-Mannosamine Kinase (EC 2.7.1.60), encoded by L098_RS23760 or WP_000208970.1. Rhea 25256; KEGG R02705; MetaNetX MNXR95805.
- N-acetyl-D-mannosamine 6-phosphate(2-) ⇌ N-acetyl-D-glucosamine 6-phosphate(2-) in the cytosol. N-acetylmannosamine 6-phosphate epimerase (EC 5.1.3.9), encoded by L098_RS23755 or WP_001669267.1 or WP_000054448.1 or L098_RS16105. MetaNetX MNXR81674.
- N-acetyl-D-glucosamine 6-phosphate(2-) ⇌ N-Acetyl-D-glucosamine 1-phosphate in the cytosol. Phosphoacetylglucosamine Mutase (EC 5.4.2.3), encoded by WP_000816454.1 or L098_RS03065. MetaNetX MNXR95250.
- N-Acetyl-D-glucosamine 1-phosphate + H+ + UTP → Diphosphate + UDP-N-acetyl-alpha-D-glucosamine(2-) in the cytosol. UDP-N-Acetylglucosamine Diphosphorylase (EC 2.7.7.23), encoded by 1328334.3.376_5_4.peg. MetaNetX MNXR105033.
- UDP-N-acetyl-alpha-D-glucosamine(2-) ⇌ UDP-N-acetyl-D-mannosamine in the cytosol. UDP-N-acetylglucosamine 2-epimerase (EC 5.1.3.14), encoded by WP_000866676.1 or L098_RS05095. MetaNetX MNXR55976.
- H2O + 2 NAD+ + UDP-N-acetyl-D-mannosamine → 3 H+ + 2 NADH + UDP-N-acetyl-D-mannosaminouronate in the cytosol. UDP-N-acetyl-D-mannosamine oxidoreductase (EC 1.1.1.336), encoded by WP_000011236.1 or L098_RS05090. MetaNetX MNXR55975.
- H2O + UDP-N-acetyl-alpha-D-glucosamine(2-) ⇌ N-acetyl-D-mannosamine + H+ + UDP in the cytosol. UDP-N-acetyl-D-glucosamine 2-epimerase (Hydrolysis) (EC 3.2.1.183, 5.1.3.14, 5.1.3.7), encoded by WP_000866676.1 or L098_RS05095. KEGG R00414; MetaNetX MNXR105025.
- UDP-N-acetyl-alpha-D-glucosamine(2-) ⇌ UDP-N-acetyl-D-galactosamine(2-) in the cytosol. UDP-N-Acetylglucosamine 4-Epimerase (EC 5.1.3.7), encoded by L098_RS08230 or (L098_RS08230 or WP_001265465.1). MetaNetX MNXR55978.
- (R)-3-Hydroxytetradecanoyl-[acyl-carrier protein] + UDP-N-acetyl-alpha-D-glucosamine(2-) ⇌ acyl carrier protein + UDP-3-O-(3-hydroxytetradecanoyl)-N-acetylglucosamine in the cytosol. UDP-N-acetylglucosamine acyltransferase (EC 2.3.1.129), encoded by L098_RS22565 or WP_000565950.1. MetaNetX MNXR38095.
- Phosphoenolpyruvate + UDP-N-acetyl-alpha-D-glucosamine(2-) ⇌ phosphate + UDP-N-acetyl-3-O-(1-carboxyvinyl)-D-glucosamine in the cytosol. UDP-N-acetylglucosamine 1-carboxyvinyltransferase (EC 2.5.1.7), encoded by L098_RS23910 or WP_000357288.1. MetaNetX MNXR55980.
- N-acetyl-D-glucosamine 6-phosphate(2-) + H2O → Acetate + D-Glucosamine 6-phosphate in the cytosol. N-Acetylglucosamine-6-Phosphate Deacetylase (EC 3.5.1.25), encoded by WP_000271186.1 or L098_RS19300. Rhea 22939; KEGG R02059; MetaNetX MNXR95528.
- D-Glucosamine 6-phosphate + H2O → D-Fructose 6-phosphate + Ammonium in the cytosol. Glucosamine-6-Phosphate Deaminase (EC 3.5.99.6), encoded by WP_001237059.1 or L098_RS25755 or WP_071606034.1 or L098_RS19305. Rhea 12175; KEGG R00765; MetaNetX MNXR99905.
- D-Fructose 6-phosphate + L-glutamine → D-Glucosamine 6-phosphate + L-glutamate in the cytosol. Glutamine-Fructose-6-Phosphate Transaminase (EC 2.6.1.16), encoded by 1328334.3.377.peg or 1328334.3.659.peg. MetaNetX MNXR100107.
- N,N-diacetylchitobiose + H2O ⇌ 2 N-acetyl-D-glucosamine in the cytosol. Hexosaminidase (EC 3.2.1.52), encoded by WP_000529340.1. MetaNetX MNXR5635.
- N-acetyl-D-glucosamine + ATP → N-acetyl-D-glucosamine 6-phosphate(2-) + ADP + H+ in the cytosol. N-Acetylglucosamine Kinase (EC 2.7.1.59), no gene assigned. Rhea 17420; KEGG R01201; MetaNetX MNXR95249.
- CDPglucose → CDP-4-dehydro-6-deoxy-D-glucose + H2O in the cytosol. CDPglucose 4,6-hydro-lyase (EC 4.2.1.45), encoded by L098_RS21635 or (WP_001115209.1 or L098_RS08300). MetaNetX MNXR15051.
- UDP-glucosamine ⇌ UDP-galactosamine in the cytosol. UDPglucosamine 4-epimerase, encoded by WP_001265465.1 or L098_RS08230.
- ATP + D-Glucosamine → ADP + D-Glucosamine 6-phosphate + H+ in the cytosol. Hexokinase (D-Glucosamine:ATP) (EC 2.7.1.1, 2.7.1.8), no gene assigned. Rhea 10951; KEGG R01961; MetaNetX MNXR100613.
- UDP-D-galactose(2-) → UDP-D-galacto-1,4-furanose in the cytosol. UDPgalactopyranose mutase (EC 5.4.99.9), encoded by WP_024153849.1 or L098_RS19485. MetaNetX MNXR55999.